A KEGG organism pathway
Organism: Bacillus cereus 03BB102 (Prokaryotes > Bacteria > Bacilli > Bacillus)
The steps and any description are KEGG's general ones. This genome's genes are matched to them by orthology.

## Reaction sequence 1
Step 1: D-Glyceraldehyde 3-phosphate + Pyruvate <=> 1-Deoxy-D-xylulose 5-phosphate. Pyruvate + D-Glyceraldehyde 3-phosphate <=> 1-Deoxy-D-xylulose 5-phosphate + CO2 (R05636, EC 2.2.1.7). Catalysed by 1-deoxy-D-xylulose-5-phosphate synthase: dxs (BCA_4286).
Step 2: 1-Deoxy-D-xylulose 5-phosphate => 2-C-Methyl-D-erythritol 4-phosphate. 2-C-Methyl-D-erythritol 4-phosphate + NADP+ <=> 1-Deoxy-D-xylulose 5-phosphate + NADPH + H+ (R05688, EC 1.1.1.267). Catalysed by 1-deoxy-D-xylulose-5-phosphate reductoisomerase: dxr2 (BCA_3920).
Step 3: 2-C-Methyl-D-erythritol 4-phosphate => 4-(Cytidine 5'-diphospho)-2-C-methyl-D-erythritol. 2-C-Methyl-D-erythritol 4-phosphate + CTP <=> 4-(Cytidine 5'-diphospho)-2-C-methyl-D-erythritol + Diphosphate (R05633, EC 2.7.7.60). Catalysed by 2-C-methyl-D-erythritol 4-phosphate cytidylyltransferase: ispD (BCA_0114).
Step 4: 4-(Cytidine 5'-diphospho)-2-C-methyl-D-erythritol => 2-Phospho-4-(cytidine 5'-diphospho)-2-C-methyl-D-erythritol. 4-(Cytidine 5'-diphospho)-2-C-methyl-D-erythritol + ATP <=> 2-Phospho-4-(cytidine 5'-diphospho)-2-C-methyl-D-erythritol + ADP (R05634, EC 2.7.1.148). Catalysed by 4-diphosphocytidyl-2-C-methyl-D-erythritol kinase: ispE (BCA_0054).
Step 5: 2-Phospho-4-(cytidine 5'-diphospho)-2-C-methyl-D-erythritol => 2-C-Methyl-D-erythritol 2,4-cyclodiphosphate. 2-Phospho-4-(cytidine 5'-diphospho)-2-C-methyl-D-erythritol <=> 2-C-Methyl-D-erythritol 2,4-cyclodiphosphate + CMP (R05637, EC 4.6.1.12). Catalysed by 2-C-methyl-D-erythritol 2,4-cyclodiphosphate synthase: ispF (BCA_0115).
Step 6: 2-C-Methyl-D-erythritol 2,4-cyclodiphosphate => 1-Hydroxy-2-methyl-2-butenyl 4-diphosphate. 2-C-Methyl-D-erythritol 2,4-cyclodiphosphate + 2 Reduced ferredoxin <=> 1-Hydroxy-2-methyl-2-butenyl 4-diphosphate + H2O + 2 Oxidized ferredoxin (R08689, EC 1.17.7.1). Catalysed by (E)-4-hydroxy-3-methylbut-2-enyl-diphosphate synthase: ispG (BCA_4390). Alternatively: 1-Hydroxy-2-methyl-2-butenyl 4-diphosphate + H2O + Oxidized flavodoxin <=> 2-C-Methyl-D-erythritol 2,4-cyclodiphosphate + Reduced flavodoxin (R10859, EC 1.17.7.3). Catalysed by (E)-4-hydroxy-3-methylbut-2-enyl-diphosphate synthase: ispG.
Step 7: 1-Hydroxy-2-methyl-2-butenyl 4-diphosphate => Isopentenyl diphosphate. 1-Hydroxy-2-methyl-2-butenyl 4-diphosphate + 2 Reduced ferredoxin + 2 H+ <=> Isopentenyl diphosphate + 2 Oxidized ferredoxin + H2O (R05884, EC 1.17.7.4). Catalysed by 4-hydroxy-3-methylbut-2-en-1-yl diphosphate reductase: ispH (BCA_4399).
Step 8: Isopentenyl diphosphate <=> Dimethylallyl diphosphate (R01123, EC 5.3.3.2). Catalysed by isopentenyl-diphosphate Delta-isomerase: BCA_1558.

## Reaction sequence 2
Step 1: Dimethylallyl diphosphate + Isopentenyl diphosphate => Geranyl diphosphate. Dimethylallyl diphosphate + Isopentenyl diphosphate <=> Diphosphate + Geranyl diphosphate (R01658, EC 2.5.1.1). Catalysed by geranylgeranyl diphosphate synthase, type II: ispA (BCA_4287).
Step 2: Geranyl diphosphate + Isopentenyl diphosphate => trans,trans-Farnesyl diphosphate. Geranyl diphosphate + Isopentenyl diphosphate <=> Diphosphate + trans,trans-Farnesyl diphosphate (R02003, EC 2.5.1.10). Catalysed by geranylgeranyl diphosphate synthase, type II: ispA.
Step 3: trans,trans-Farnesyl diphosphate + Isopentenyl diphosphate => Geranylgeranyl diphosphate. trans,trans-Farnesyl diphosphate + Isopentenyl diphosphate <=> Diphosphate + Geranylgeranyl diphosphate (R02061, EC 2.5.1.29). Catalysed by geranylgeranyl diphosphate synthase, type II: ispA.

## Further reactions
- Acetyl-CoA <=> Acetoacetyl-CoA. 2 Acetyl-CoA <=> CoA + Acetoacetyl-CoA (R00238, EC 2.3.1.9). Catalysed by acetyl-CoA C-acetyltransferase: BCA_5494, BCA_4134, BCA_3720.
- 1-Hydroxy-2-methyl-2-butenyl 4-diphosphate => Dimethylallyl diphosphate. Dimethylallyl diphosphate + 2 Oxidized ferredoxin + H2O <=> 1-Hydroxy-2-methyl-2-butenyl 4-diphosphate + 2 Reduced ferredoxin + 2 H+ (R08210, EC 1.17.7.4). Catalysed by 4-hydroxy-3-methylbut-2-en-1-yl diphosphate reductase: ispH.
- trans,trans-Farnesyl diphosphate => di-trans,poly-cis-Undecaprenyl diphosphate. trans,trans-Farnesyl diphosphate + 8 Isopentenyl diphosphate <=> di-trans,poly-cis-Undecaprenyl diphosphate + 8 Diphosphate (R06447, EC 2.5.1.31). Catalysed by undecaprenyl diphosphate synthase: uppS (BCA_3922).
- trans,trans-Farnesyl diphosphate => all-trans-Heptaprenyl diphosphate. trans,trans-Farnesyl diphosphate + 4 Isopentenyl diphosphate <=> all-trans-Heptaprenyl diphosphate + 4 Diphosphate (R09247, EC 2.5.1.30). Catalysed by heptaprenyl diphosphate synthase component 1: BCA_1571; heptaprenyl diphosphate synthase component 2: hepT (BCA_1573).

This pathway is Terpenoid backbone biosynthesis - Bacillus cereus 03BB102.
KEGG pathway bcx00900
Class: Metabolism > Metabolism of terpenoids and polyketides

## Modules complete in this genome
- C10-C20 isoprenoid biosynthesis, bacteria (M00364)
- C5 isoprenoid biosynthesis, non-mevalonate pathway (M00096)
